One subsystem of Lactobacillus helveticus strain LMG 22464 (Tjmoutinho/Lactobacillus), a genome-scale metabolic model of Lactobacillus helveticus: 8 reactions and 6 genes.
The model file names no subsystems; reactions are grouped by the subsystem or pathway that their identifiers have in BiGG, VMH, KEGG or MetaCyc, so a group may be only a fragment of its pathway.

1. L-ornithine carboxy-lyase (putrescine-forming), EC 4.1.1.17
   Ornithine + H+ -> CO2 + Putrescine  (cytosol)
   Genes: 1587__SBML_DOT SBML_DOT__peg_._1858 or 1587__SBML_DOT SBML_DOT__peg_._436

2. L-glutamate 5-semialdehyde dehydratase (spontaneous)
   L-Glutamate5-semialdehyde -> H2O + H+ + 1-Pyrroline-5-carboxylate  (cytosol)

3. gamma-glutamyl-gamma aminobutyric acid dehydrogenase, EC 1.2.1.-
   H2O + NADP + gamma-glutamyl-gamma-butyraldehyde -> NADPH + 2 H+ + gamma-Glutamyl-GABA  (cytosol)
   Genes: 1587__SBML_DOT SBML_DOT__peg_._864

4. L-Arginine iminohydrolase, EC 3.5.3.6
   H2O + L-Arginine -> NH3 + Citrulline  (cytosol)
   Genes: 1587__SBML_DOT SBML_DOT__peg_._1830 or 1587__SBML_DOT SBML_DOT__peg_._1830

5. 4-aminobutanal:NAD+ 1-oxidoreductase, EC 1.2.1.-, 1.2.1.19, 1.2.1.3
   H2O + NAD + 4-Aminobutanal -> NADH + 2 H+ + GABA  (cytosol)
   Genes: 1587__SBML_DOT SBML_DOT__peg_._864

6. rxn05126, EC 1.2.1.-
   H2O + NAD + gamma-glutamyl-gamma-butyraldehyde -> NADH + 2 H+ + gamma-Glutamyl-GABA  (cytosol)
   Genes: 1587__SBML_DOT SBML_DOT__peg_._864

7. N2-succinyl-L-arginine iminohydrolase (decarboxylating), EC 2.6.1.69, 3.5.3.23
   2 H2O + 2 H+ + N2-Succinyl-L-arginine -> CO2 + 2 NH3 + N2-Succinyl-L-ornithine  (cytosol)
   Genes: 1587__SBML_DOT SBML_DOT__peg_._1830

8. Carbamoyl-phosphate:L-ornithine carbamoyltransferase, EC 2.1.3.3
   Ornithine + Carbamoylphosphate -> Phosphate + H+ + Citrulline  (cytosol)
   Genes: 1587__SBML_DOT SBML_DOT__peg_._1829

Subsystem: Arginine and proline metabolism